One subsystem of AGORA2 Enterococcus faecium UAA951, a genome-scale metabolic model of Enterococcus faecium UAA951, version 2.01: 4 reactions and 2 genes.

1. Chloramphenicol Microbiota nitroreduction
   Chloramphenicol + proton + Nicotinamide adenine dinucleotide phosphate - reduced ⇌ Water + Nicotinamide adenine dinucleotide phosphate + Nitrosochloramphenicol  (cytosol)
   Genes: 1158543.3.879.peg

2. Clonazepam Microbiota nitroreduction
   Clonazepam + 3 proton + 3 Nicotinamide adenine dinucleotide phosphate - reduced ⇌ 7-Aminoclonazepam + 2 Water + 3 Nicotinamide adenine dinucleotide phosphate  (cytosol)
   Genes: 1158543.3.879.peg

3. Cytidine Deaminase (Gemcitabine)
   Gemcitabine + Water + proton → 2,2-Difluorodeoxyuridine + Ammonium  (cytosol)
   Genes: 1158543.3.695.peg

4. Nitrazepam Microbiota nitroreduction
   3 proton + 3 Nicotinamide adenine dinucleotide phosphate - reduced + Nitrazepam, Benzalin, Neozepam ⇌ 7-Amino Nitrozepam + 2 Water + 3 Nicotinamide adenine dinucleotide phosphate  (cytosol)
   Genes: 1158543.3.879.peg

Genes: 1158543.3.879.peg, 1158543.3.695.peg

Subsystem: Drug metabolism